Organism: Mus musculus
Category: Metabolic

Description
A triglyceride (TG, triacylglycerol, TAG, or triacylglyceride) is an ester derived from glycerol and three fatty acids. Triglycerides are the main constituents of body fat in humans and other animals, as well as vegetable fat. They are also present in the blood to enable the bidirectional transference of adipose fat and blood glucose from the liver, and are a major component of human skin oils (Wikipedia). De novo biosynthesis of triglycerides is also known as the phosphatidic acid pathway, and it is mainly associated with the liver and adipose tissue. All membrane-localized enzymes are coloured dark green in the image. First, dihydroxyacetone phosphate (or glycerone phosphate) from glycolysis is used by the cytosolic enzyme glycerol-3-phosphate dehydrogenase [NAD(+)] to synthesize sn-glycerol 3-phosphate. Second, the mitochondrial outer membrane enzyme glycerol-3-phosphate acyltransferase esterifies an acyl-group to the sn-1 position of sn-glycerol 3-phosphate to form 1-acyl-sn-glycerol 3-phosphate (lysophosphatidic acid or LPA). The next three steps are localized to the endoplasmic reticulum membrane. The enzyme 1-acyl-sn-glycerol-3-phosphate acyltransferase converts LPA into phosphatidic acid (1,2-diacyl-sn-glycerol 3-phosphate) by esterifying an acyl-group to the sn-2 position of the glycerol backbone. Next, magnesium-dependent phosphatidate phosphatase catalyzes the conversion of phosphatidic acid into diacylglycerol. Last, the enzyme diacylglycerol O-acyltransferase synthesizes triacylglycerol from diacylglycerol and a fatty acyl-CoA.

Reactions
1. NADH + Dihydroxyacetone phosphate + Hydrogen Ion => NAD + Glycerol 3-phosphate; catalysed by Glycerol-3-phosphate dehydrogenase [NAD(+)], cytoplasmic (Gpd1)
2. Isoeicosanoyl-CoA + Glycerol 3-phosphate => Coenzyme A + LPA(i-20:0/0:0); catalysed by Glycerol-3-phosphate acyltransferase 1, mitochondrial (Gpam)
3. Transport: LPA(i-20:0/0:0) [Mitochondrial Outer Membrane] => LPA(i-20:0/0:0) [Endoplasmic Reticulum Membrane]
4. LPA(i-20:0/0:0) + Isoeicosanoyl-CoA => Coenzyme A + PA(i-20:0/i-20:0); catalysed by 1-acyl-sn-glycerol-3-phosphate acyltransferase beta (Agpat2)
5. Water + PA(i-20:0/i-20:0) => DG(i-20:0/i-20:0/0:0) + Phosphate; catalysed by Phosphatidate phosphatase LPIN1 (Lpin1)
6. DG(i-20:0/i-20:0/0:0) + Isododecanoyl-CoA => Coenzyme A + TG(i-20:0/i-20:0/i-12:0); catalysed by Diacylglycerol O-acyltransferase 1 (Dgat1)

Linked pathways
Glycolysis via Dihydroxyacetone phosphate

Proteins
Diacylglycerol O-acyltransferase 1 (Dgat1, Q9Z2A7); Glycerol-3-phosphate acyltransferase 1, mitochondrial (Gpam, Q61586); Phosphatidate phosphatase LPIN1 (Lpin1, Q91ZP3); 1-acyl-sn-glycerol-3-phosphate acyltransferase beta (Agpat2, Q8K3K7); Glycerol-3-phosphate dehydrogenase [NAD(+)], cytoplasmic (Gpd1, P13707)

Metabolites
Coenzyme A; DG(i-20:0/i-20:0/0:0); Dihydroxyacetone phosphate; Glycerol 3-phosphate; Hydrogen Ion; Isododecanoyl-CoA; Isoeicosanoyl-CoA; LPA(i-20:0/0:0); NAD; NADH; PA(i-20:0/i-20:0); Phosphate; TG(i-20:0/i-20:0/i-12:0); Water

Pathway: De Novo Triacylglycerol Biosynthesis TG(i-20:0/i-20:0/i-12:0) (SMP0103947, PW104987)